AGORA2 Escherichia coli KTE17: Plant polysaccharide degradation
Organism: Escherichia coli KTE17
5 reactions and 4 genes.

- Apigenin 7-O-beta-D-glucoside + UDP-apiose <=> Apigenin 7-O-[beta-D-apiosyl-(1->2)-beta-D-glucoside] + proton + UDP in the cytosol. UDP-apiose:apigenin 7-O-beta-D-glucoside 2-O-beta-D-apiofuranosyltransferase, encoded by WE1_RS17835.
- L-arabinose + ATP <=> ADP + beta-L-Arabinose 1-phosphate in the cytosol. ATP:L-arabinose 1-phosphotransferase, encoded by WP_000144100.1 or WE1_RS00825.
- Water + Melibiose => D-Galactose + D-glucose in the cytosol. a-galactosidase (melibiose) (EC 3.2.1.22), encoded by WE1_RS21110.
- Water + Stachyose <=> D-Galactose + Raffinose in the cytosol. a-galactosidase (stachyose) (EC 3.2.1.22), encoded by WE1_RS21110.
- Water + Raffinose => D-Galactose + Sucrose in the cytosol. Raffinose galactohydrolase (EC 3.2.1.22), encoded by WE1_RS21110.

Genes: WE1_RS17835, WP_000144100.1, WE1_RS00825, WE1_RS21110